One subsystem of . (ModelSEED/MicrobiomeNotebooks), a genome-scale metabolic model of Roseburia inulinivorans DSM 16841: 57 reactions and 45 genes.
The model file names no subsystems; reactions are grouped by the subsystem or pathway that their identifiers have in BiGG, VMH, KEGG or MetaCyc, so a group may be only a fragment of its pathway.

1. XTP pyrophosphohydrolase, EC 3.6.1.-, 3.6.1.19, 3.6.1.66
   H2O + XTP => PPi + 2 H+ + XMP  (cytosol)
   Genes: ANKNCD_07530

2. Xanthosine-5'-phosphate:L-glutamine amido-ligase (AMP-forming), EC 6.3.5.2
   H2O + ATP + L-Glutamine + XMP => PPi + AMP + L-Glutamate + 3 H+ + GMP  (cytosol)
   Genes: ANKNCD_00855 or ANKNCD_00855

3. Guanosine 5'-monophosphate phosphohydrolase, EC 3.1.3.5
   H2O + GMP => Phosphate + Guanosine  (cytosol)
   Genes: ANKNCD_03520 or ANKNCD_01150 or ANKNCD_13945

4. guanosine:phosphate alpha-D-ribosyltransferase, EC 2.4.2.1, 2.4.2.15
   Phosphate + Guanosine <=> Guanine + Ribose 1-phosphate  (cytosol)
   Genes: ANKNCD_11230

5. GMP:diphosphate 5-phospho-alpha-D-ribosyltransferase, EC 2.4.2.22, 2.4.2.7, 2.4.2.8
   PRPP + Guanine => PPi + H+ + GMP  (cytosol)
   Genes: ANKNCD_06805

6. ATP:GMP phosphotransferase, EC 2.7.4.8
   ATP + H+ + GMP <=> ADP + GDP  (cytosol)
   Genes: ANKNCD_04365 or ANKNCD_14020 or ANKNCD_04365

7. Deoxyguanosine:orthophosphate ribosyltransferase, EC 2.4.2.1, 2.4.2.4
   Phosphate + Deoxyguanosine <=> Guanine + deoxyribose-1-phosphate  (cytosol)
   Genes: ANKNCD_11230

8. Deoxyadenosine:orthophosphate ribosyltransferase, EC 2.4.2.1
   Phosphate + Deoxyadenosine <=> Adenine + deoxyribose-1-phosphate  (cytosol)
   Genes: ANKNCD_11230

9. AMP:diphosphate phospho-D-ribosyltransferase, EC 2.4.2.7, 2.4.2.8
   PRPP + Adenine => PPi + AMP + H+  (cytosol)
   Genes: ANKNCD_11290

10. Adenosine:phosphate alpha-D-ribosyltransferase, EC 2.4.2.1
   Phosphate + Adenosine <=> Adenine + Ribose 1-phosphate  (cytosol)
   Genes: ANKNCD_11230

11. inosine:phosphate alpha-D-ribosyltransferase, EC 2.4.2.1, 2.4.2.15
   Phosphate + Inosine <=> HYXN + Ribose 1-phosphate  (cytosol)
   Genes: ANKNCD_11230

12. IMP:diphosphate phospho-D-ribosyltransferase, EC 2.4.2.8
   PRPP + HYXN => PPi + H+ + IMP  (cytosol)
   Genes: ANKNCD_06805

13. IMP:L-aspartate ligase (GDP-forming), EC 6.3.4.4
   GTP + L-Aspartate + IMP => Phosphate + GDP + 2 H+ + Adenylosuccinate  (cytosol)
   Genes: ANKNCD_15855

14. N6-(1,2-dicarboxyethyl)AMP AMP-lyase (fumarate-forming), EC 4.3.2.2
   Adenylosuccinate <=> AMP + Fumarate  (cytosol)
   Genes: ANKNCD_17925 or ANKNCD_17925

15. 1-(5'-Phosphoribosyl)-5-amino-4-(N-succinocarboxamide)-imidazole AMP-lyase, EC 4.3.2.2
   SAICAR <=> H+ + Fumarate + AICAR  (cytosol)
   Genes: ANKNCD_17925

16. 1-(5'-Phosphoribosyl)-5-amino-4-imidazolecarboxamide:pyrophosphate phosphoribosyltransferase, EC 2.4.2.7
   PPi + H+ + AICAR <=> PRPP + 5-Amino-4-imidazolecarboxyamide  (cytosol)
   Genes: ANKNCD_11290

17. 5-phosphoribosylamine:diphosphate phospho-alpha-D-ribosyltransferase (glutamate-amidating), EC 2.4.2.14
   H2O + L-Glutamine + PRPP => PPi + L-Glutamate + H+ + 5-Phosphoribosylamine  (cytosol)
   Genes: ANKNCD_17930 or ANKNCD_19735

18. 5-Phospho-D-ribosylamine:glycine ligase (ADP-forming), EC 6.3.4.13
   ATP + Glycine + 5-Phosphoribosylamine => ADP + Phosphate + H+ + GAR  (cytosol)
   Genes: ANKNCD_09070 or ANKNCD_16375

19. 10-Formyltetrahydrofolate:5'-phosphoribosylglycinamide formyltransferase, EC 2.1.2.2
   10-Formyltetrahydrofolate + GAR <=> H+ + Tetrahydrofolate + N-Formyl-GAR  (cytosol)
   Genes: ANKNCD_09065 or ANKNCD_16425

20. 10-Formyltetrahydrofolate:5'-phosphoribosyl-5-amino-4-imidazolecarboxamide formyltransferase, EC 2.1.2.3
   10-Formyltetrahydrofolate + AICAR <=> Tetrahydrofolate + FAICAR  (cytosol)
   Genes: ANKNCD_11225

21. IMP 1,2-hydrolase (decyclizing), EC 2.1.2.3, 3.5.4.10
   H2O + IMP <=> FAICAR  (cytosol)
   Genes: ANKNCD_11220

22. 5'-Phosphoribosylformylglycinamide:L-glutamine amido-ligase (ADP-forming), EC 6.3.5.3
   H2O + ATP + L-Glutamine + N-Formyl-GAR => ADP + Phosphate + L-Glutamate + H+ + 5'-Phosphoribosylformylglycinamidine  (cytosol)
   Genes: ANKNCD_18275 and ANKNCD_18275

23. 2-(Formamido)-N1-(5-phosphoribosyl)acetamidine cyclo-ligase (ADP-forming), EC 6.3.3.1
   ATP + 5'-Phosphoribosylformylglycinamidine => ADP + Phosphate + H+ + AIR  (cytosol)
   Genes: ANKNCD_09060

24. XMP:pyrophosphate phosphoribosyltransferase, EC 2.4.2.22, 2.4.2.8
   PRPP + XAN => PPi + H+ + XMP  (cytosol)
   Genes: ANKNCD_14465

25. Xanthosine 5'-phosphate phosphohydrolase, EC 3.1.3.5
   H2O + XMP => Phosphate + Xanthosine  (cytosol)
   Genes: ANKNCD_03520 or ANKNCD_01150 or ANKNCD_13945

26. Xanthosine:orthophosphate ribosyltransferase, EC 2.4.2.-, 2.4.2.1
   Phosphate + Xanthosine <=> XAN + Ribose 1-phosphate  (cytosol)
   Genes: ANKNCD_11230

27. IMP:NAD+ oxidoreductase, EC 1.1.1.205
   H2O + NAD + IMP <=> NADH + H+ + XMP  (cytosol)
   Genes: ANKNCD_18435

28. Inosine 5'-monophosphate phosphohydrolase, EC 3.1.3.5, 3.1.3.99
   H2O + IMP => Phosphate + Inosine  (cytosol)
   Genes: ANKNCD_03520 or ANKNCD_01150 or ANKNCD_13945

29. Deoxyinosine:orthophosphate ribosyltransferase, EC 2.4.2.1, 2.4.2.4
   Phosphate + Deoxyinosine <=> HYXN + deoxyribose-1-phosphate  (cytosol)
   Genes: ANKNCD_11230

30. Inosine 5'-triphosphate pyrophosphohydrolase, EC 3.6.1.-, 3.6.1.19, 3.6.1.8
   H2O + ITP => PPi + 2 H+ + IMP  (cytosol)
   Genes: ANKNCD_07530

31. ATP:AMP phosphotransferase, EC 2.7.4.3
   ATP + AMP + H+ <=> 2 ADP  (cytosol)
   Genes: ANKNCD_06235

32. 2'-Deoxyguanosine 5'-monophosphate phosphohydrolase, EC 3.1.3.5
   H2O + dGMP => Phosphate + Deoxyguanosine  (cytosol)
   Genes: ANKNCD_03520 or ANKNCD_01150 or ANKNCD_13945

33. dGTP triphosphohydrolase, EC 3.1.5.1
   H2O + dGTP <=> Deoxyguanosine + Triphosphate  (cytosol)
   Genes: ANKNCD_18780

34. 2'-Deoxyguanosine 5'-triphosphate:oxydized-thioredoxin 2'-oxidoreductase, EC 1.17.4.2
   GTP + trdrd => H2O + dGTP + trdox  (cytosol)
   Genes: ANKNCD_17845

35. dGTP:pyruvate 2-O-phosphotransferase, EC 2.7.1.40
   Pyruvate + dGTP <=> Phosphoenolpyruvate + H+ + dGDP  (cytosol)
   Genes: ANKNCD_08175

36. dATP:pyruvate 2-O-phosphotransferase, EC 2.7.1.40
   Pyruvate + dATP <=> Phosphoenolpyruvate + H+ + dADP  (cytosol)
   Genes: ANKNCD_08175

37. ATP:dAMP phosphotransferase, EC 2.7.4.11, 2.7.4.3
   ATP + H+ + dAMP <=> ADP + dADP  (cytosol)
   Genes: ANKNCD_06235

38. ATP:(d)GMP phosphotransferase, EC 2.7.4.12, 2.7.4.8
   ATP + H+ + dGMP <=> ADP + dGDP  (cytosol)
   Genes: ANKNCD_04365 or ANKNCD_14020

39. Adenosine 5'-monophosphate phosphohydrolase, EC 3.1.3.5
   H2O + AMP => Phosphate + Adenosine  (cytosol)
   Genes: ANKNCD_03520 or ANKNCD_01150

40. P1,P4-bis(5'-adenosyl)-tetraphosphate adenylohydrolase, EC 3.6.1.17, 3.6.1.61
   H2O + AppppA <=> ATP + AMP + H+  (cytosol)
   Genes: ANKNCD_15005

41. 5-carboxyamino-1-(5-phospho-D-ribosyl)imidazole carboxymutase, EC 5.4.99.18
   5-phosphoribosyl-5-carboxyaminoimidazole <=> 5'-Phosphoribosyl-4-carboxy-5-aminoimidazole  (cytosol)
   Genes: ANKNCD_09055

42. 1-(5-Phosphoribosyl)-5-amino-4-carboxyimidazole:L-aspartate ligase (ADP-forming), EC 6.3.2.6
   ATP + L-Aspartate + 5'-Phosphoribosyl-4-carboxy-5-aminoimidazole => ADP + Phosphate + H+ + SAICAR  (cytosol)
   Genes: ANKNCD_17935

43. ADPribose ribophosphohydrolase, EC 3.6.1.-, 3.6.1.13, 3.6.1.21
   H2O + ADPribose => AMP + 2 H+ + ribose-5-phosphate  (cytosol)
   Genes: ANKNCD_15610

44. GTP:pyruvate 2-O-phosphotransferase, EC 2.7.1.40
   Pyruvate + GTP => GDP + Phosphoenolpyruvate + H+  (cytosol)
   Genes: ANKNCD_08175

45. ATP:GTP 3'-diphosphotransferase, EC 2.7.6.5
   ATP + GTP => AMP + 2 H+ + Guanosine 5'-triphosphate,3'-diphosphate  (cytosol)
   Genes: ANKNCD_17710 or ANKNCD_01320 or ANKNCD_04685 or ANKNCD_08325 or ANKNCD_11010 or ANKNCD_15405 or ANKNCD_17710

46. Guanosine 3'-diphosphate 5'-triphosphate 5'-phosphohydrolase, EC 3.6.1.11, 3.6.1.40
   H2O + Guanosine 5'-triphosphate,3'-diphosphate => Phosphate + H+ + Guanosine 3',5'-bis(diphosphate)  (cytosol)
   Genes: ANKNCD_13945

47. guanosine-3',5'-bis(diphosphate) 3'-diphosphohydrolase, EC 3.1.7.2
   H2O + Guanosine 3',5'-bis(diphosphate) => PPi + GDP  (cytosol)
   Genes: ANKNCD_17710

48. ATP diphosphate-lyase (cyclizing; 3',5'-cyclic-AMP-forming), EC 4.6.1.1
   ATP => PPi + H+ + cAMP  (cytosol)
   Genes: ANKNCD_08070 or ANKNCD_08070

49. GTP phosphohydrolase (vesicle-releasing), EC 3.6.1.15, 3.6.1.5, 3.6.5.1
   H2O + GTP => Phosphate + GDP + H+  (cytosol)
   Genes: ANKNCD_17050

50. 2'-Deoxyadenosine 5'-monophosphate phosphohydrolase, EC 3.1.3.5
   H2O + dAMP => Phosphate + Deoxyadenosine  (cytosol)
   Genes: ANKNCD_03520 or ANKNCD_01150 or ANKNCD_13945

51. 2'-Deoxyguanosine 5'-diphosphate:oxidized-thioredoxin 2'-oxidoreductase, EC 1.17.4.1
   GDP + trdrd => H2O + dGDP + trdox  (cytosol)
   Genes: ANKNCD_00475 or ANKNCD_05455 or ANKNCD_15630 or ANKNCD_17825

52. ATP:carbamate phosphotransferase, EC 2.7.2.2
   ATP + CO2 + NH3 <=> ADP + 2 H+ + Carbamoylphosphate  (cytosol)
   Genes: ANKNCD_08170

53. 2'-Deoxyinosine-5'-triphosphate pyrophosphohydrolase, EC 3.6.1.-, 3.6.1.19
   H2O + dITP => PPi + 2 H+ + dIMP  (cytosol)
   Genes: ANKNCD_07530

54. 2'-Deoxyadenosine 5'-triphosphate:oxydized-thioredoxin 2'-oxidoreductase, EC 1.17.4.2
   ATP + trdrd => H2O + dATP + trdox  (cytosol)
   Genes: ANKNCD_17845

55. rxn04457
   5-Hydroxy-2-oxo-4-ureido-2,5-dihydro-1H-imidazole-5-carboxylate => CO2 + (R)-Allantoin  (cytosol)

56. ATP hydrolysis, EC 3.6.1.15, 3.6.1.3, 3.6.1.5
   ATP + H2O => ADP + Phosphate + H+  (cytosol)

57. ATP:GDP phosphotransferase, EC 2.7.4.6
   ATP + GDP => ADP + GTP  (cytosol)

Subsystem: Purine metabolism